E. coli iJR904 (bioasp/meneco-pp): Methionine Metabolism
Organism: an organism or community that the file does not name
13 reactions.
The model file names no subsystems; reactions are grouped by the subsystem or pathway that their identifiers have in BiGG, VMH, KEGG or MetaCyc, so a group may be only a fragment of its pathway.

- cyst-L + H2O -> Pyruvate + hcys-L + Ammonium in the cytosol. Cystathionine b-lyase (EC 4.4.1.8), no gene assigned.
- S-Adenosyl-L-methionine + hcys-L -> H+ + met-L + S-Adenosyl-L-homocysteine in the cytosol. Homocysteine S-methyltransferase (EC 2.1.1, 2.1.1.10), no gene assigned.
- S-Adenosyl-L-homocysteine + H2O -> S-Ribosyl-L-homocysteine + Adenine in the cytosol. S-adenosylhomocysteine nucleosidase (EC 3.2.2.9), no gene assigned.
- S-Ribosyl-L-homocysteine -> 4,5-dihydroxy-2,3-pentanedione + hcys-L in the cytosol. S-ribosylhomocysteine cleavage enzyme (EC 4.4.1.21), no gene assigned.
- 4,5-dihydroxy-2,3-pentanedione -> H2O + 4-hydroxy-5-methyl-3(2H)-furanone in the cytosol. 4,5-dihydroxy-2,3-pentanedione cyclization (spontaneous), no gene assigned.
- hcys-L + S-Methyl-L-methionine -> H+ + 2 met-L in the cytosol. Homocysteine Methyltransferase (EC 2.1.1.10), no gene assigned.
- ATP C10H12N5O13P3 + H2O + met-L -> Diphosphate + Phosphate + S-Adenosyl-L-methionine in the cytosol. Methionine adenosyltransferase (EC 2.5.1.6), no gene assigned.
- Hydrogen peroxide + met-L -> metsox-S-L + H2O in the cytosol. Methionine oxidation (spontaneous), no gene assigned.
- metsox-S-L + Reduced thioredoxin -> H2O + Oxidized thioredoxin + met-L in the cytosol. L-methionine-S-oxide reductase (EC 1.8.4.13, 1.8.4.14), no gene assigned.
- Hydrogen peroxide + met-L -> metsox-R-L + H2O in the cytosol. Methionine oxidation 2 (spontaneous), no gene assigned.
- metsox-R-L + Reduced thioredoxin -> H2O + Oxidized thioredoxin + met-L in the cytosol. L-methionine-R-sulfoxide reductase (EC 1.8.4.14), no gene assigned.
- 5-Methyltetrahydrofolate + hcys-L -> H+ + 5,6,7,8-Tetrahydrofolate + met-L in the cytosol. Methionine synthase (EC 2.1.1.13), no gene assigned.
- hom-L + Succinyl-CoA -> O-Succinyl-L-homoserine + CoA in the cytosol. Homoserine O-succinyltransferase (EC 2.3.1.46), no gene assigned.